Cardiolipin Biosynthesis CL(11:0/a-17:0/24:0/24:0) (SMP0186480)

Organism: Homo sapiens
Category: Metabolite Pathway / Metabolic

Reactions among these elements
1. Dihydroxyacetone phosphate + NADH => Glycerol 3-phosphate + NAD; enzyme: Glycerol-3-phosphate dehydrogenase [NAD(+)], cytoplasmic (GPD1)

Proteins
Glycerol-3-phosphate dehydrogenase [NAD(+)], cytoplasmic (GPD1, P21695); 1-Acyl-sn-glycerol-3-phosphate acyltransferase epsilon (AGPAT5, Q9NUQ2); Phosphatidate cytidylyltransferase 2 (CDS2, O95674); CDP-diacylglycerol--glycerol-3-phosphate 3-phosphatidyltransferase, mitochondrial (PGS1, Q32NB8); Phosphatidylglycerophosphatase and protein-tyrosine phosphatase 1 (PTPMT1, Q8WUK0); Cardiolipin synthase (CRLS1, Q9UJA2); Glycerol-3-phosphate acyltransferase

Genes in the diagram
GPAM

Metabolites
Anteisoheptadecanoyl-CoA; CDP-DG(24:0/24:0); Coenzyme A; Cytidine monophosphate; Cytidine triphosphate; Dihydroxyacetone phosphate; Glycerol 3-phosphate; Hydrogen Ion; NAD; NADH; PG(16:0/16:0); Phosphate; Pyrophosphate; Undecanoyl-CoA; Water

Summary
Cardiolipin (CL) is an important component of the inner mitochondrial membrane where it constitutes about 20% of the total lipid composition. It is essential for the optimal function of numerous enzymes that are involved in mitochondrial energy metabolism (Wikipedia). Cardiolipin biosynthesis occurs mainly in the mitochondria, but there also exists an alternative synthesis route for CDP-diacylglycerol that takes place in the endoplasmic reticulum. This second route may supplement this pathway. All membrane-localized enzymes are coloured dark green in the image. First, dihydroxyacetone phosphate (or glycerone phosphate) from glycolysis is used by the cytosolic enzyme glycerol-3-phosphate dehydrogenase [NAD(+)] to synthesize sn-glycerol 3-phosphate. Second, the mitochondrial outer membrane enzyme glycerol-3-phosphate acyltransferase esterifies an acyl-group to the sn-1 position of sn-glycerol 3-phosphate to form 1-acyl-sn-glycerol 3-phosphate (lysophosphatidic acid or LPA). Third, the enzyme 1-acyl-sn-glycerol-3-phosphate acyltransferase converts LPA into phosphatidic acid (PA or 1,2-diacyl-sn-glycerol 3-phosphate) by esterifying an acyl-group to the sn-2 position of the glycerol backbone. PA is then transferred to the inner mitochondrial membrane to continue cardiolipin synthesis. Fourth, magnesium-dependent phosphatidate cytidylyltransferase catalyzes the conversion of PA into CDP-diacylglycerol. Fifth, CDP-diacylglycerol--glycerol-3-phosphate 3-phosphatidyltransferase synthesizes phosphatidylglycerophosphate (PGP). Sixth, phosphatidylglycerophosphatase and protein-tyrosine phosphatase dephosphorylates PGP to form phosphatidylglycerol (PG). Last, cardiolipin synthase catalyzes the synthesis of cardiolipin by transferring a phosphatidyl group from a second CDP-diacylglycerol to PG. It requires a divalent metal cation cofactor.

References
PMID 16678169, PMID 21173190, PMID 22409430, PMID 18238778, PMID 24549054, PMID 7772607, PMID 14702039, PMID 17974005